Phosphate and sulfur in an organism or community that the file does not name
Subsystem of P1_G3 (Mvgnu/glyclact), a genome-scale metabolic model of an organism or community that the file does not name. It holds 8 reactions and 3 genes.
The model file names no subsystems; reactions are grouped by the subsystem or pathway that their identifiers have in BiGG, VMH, KEGG or MetaCyc, so a group may be only a fragment of its pathway.

1. FMN dependent monooxygenase  ethanesulfonate
   Ethanesulfonate + Flavin mononucleotide reduced C17H21N4O9P + O2 => Acetaldehyde + FMN C17H19N4O9P + H2O + H+ + Sulfite  (cytosol)
   Genes: IHANNKHC_02607

2. Sulfite reductase  NADPH2, EC 1.8.1.2
   3 H2O + Hydrogen sulfide + 3 NADP+ <=> 5 H+ + 3 NADPH + Sulfite  (cytosol)
   Genes: IHANNKHC_01242 or IHANNKHC_02112

3. FMN dependent monooxygenase  butanesulfonate
   Butanesulfonate + Flavin mononucleotide reduced C17H21N4O9P + O2 => Butanal + FMN C17H19N4O9P + H2O + H+ + Sulfite  (cytosol)
   Genes: IHANNKHC_02607

4. FMN dependent monooxygenase  hexanesulfonate
   Flavin mononucleotide reduced C17H21N4O9P + Hexanesulfonate + O2 => FMN C17H19N4O9P + H2O + H+ + Hexanal + Sulfite  (cytosol)
   Genes: IHANNKHC_02607

5. FMN dependent monooxygenase  taurine
   Flavin mononucleotide reduced C17H21N4O9P + O2 + Taurine => Aminoacetaldehyde C2H5NO + FMN C17H19N4O9P + H2O + H+ + Sulfite  (cytosol)
   Genes: IHANNKHC_02607

6. FMN dependent monooxygenase  sulfoacetate
   Flavin mononucleotide reduced C17H21N4O9P + O2 + Sulfoacetate => FMN C17H19N4O9P + Glyoxylate + H2O + H+ + Sulfite  (cytosol)
   Genes: IHANNKHC_02607

7. FMN dependent monooxygenase  isethionate
   Flavin mononucleotide reduced C17H21N4O9P + Isethionate + O2 => FMN C17H19N4O9P + Glycolaldehyde + H2O + H+ + Sulfite  (cytosol)
   Genes: IHANNKHC_02607

8. FmnRD dependent monooxygenase  methanesulfonate
   Flavin mononucleotide reduced C17H21N4O9P + Methanesulfonate + O2 => Formaldehyde + FMN C17H19N4O9P + H2O + H+ + Sulfite  (cytosol)
   Genes: IHANNKHC_02607